ROS detoxification in Escherichia coli P0298942 1
Subsystem of AGORA2 Escherichia coli P0298942 1, a genome-scale metabolic model of Escherichia coli P0298942 1, version 2.01. It holds 3 reactions and 6 genes.

- 2 H+ + 2 superoxide -> Hydrogen peroxide + O2 in the cytosol. Superoxide Dismutase (EC 1.15.1.1), encoded by ECP02989421_RS22525 or ECP02989421_RS04400 or ECP02989421_RS04350.
- Hydrogen peroxide + Reduced thioredoxin -> 2 H2O + Oxidized thioredoxin in the cytosol. hydrogen peroxide reductase (thioredoxin) (EC 1.11.1.7), encoded by ECP02989421_RS21855.
- 2 Hydrogen peroxide -> 2 H2O + O2 in the cytosol. Hydrogen-Peroxide:Hydrogen-Peroxide Oxidoreductase Ec:1.11.1.6, encoded by ECP02989421_RS22705 or ECP02989421_RS04810.